workspace (SysBioChalmers/LiverCellMetabolismSimulation): Estrogen metabolism
Organism: Homo sapiens
66 reactions and 74 genes.

1. Unspecific Monooxygenase, EC 1.14.14.1
   2 H+ + O2 + testosterone -> 19-hydroxytestosterone + H2O  (cytosol)
   Genes: CYP3A4 or CYP3A43 or CYP2D6 or CYP3A5 or CYP2C18 or CYP2E1 or CYP2J2 or CYP19A1 or CYP1B1 or CYP2C9 or CYP2C8 or CYP1A1 or CYP1A2 or CYP4B1 or CYP2U1 or CYP3A4 or CYP3A7 or CYP2C19 or CYP2S1 or CYP4F11 or CYP4Z1 or CYP4F12 or CYP4X1 or CYP4F8 or CYP2B6 or CYP2F1 or CYP2A13 or CYP2A7 or CYP2A6

2. HMR_2030, EC 1.14.14.1
   19-hydroxytestosterone + 2 H+ + O2 -> 19-oxo-testosterone + 2 H2O  (cytosol)
   Genes: CYP3A4 or CYP3A43 or CYP2D6 or CYP3A5 or CYP2C18 or CYP2E1 or CYP2J2 or CYP19A1 or CYP1B1 or CYP2C9 or CYP2C8 or CYP1A1 or CYP1A2 or CYP4B1 or CYP2U1 or CYP3A4 or CYP3A7 or CYP2C19 or CYP2S1 or CYP4F11 or CYP4Z1 or CYP4F12 or CYP4X1 or CYP4F8 or CYP2B6 or CYP2F1 or CYP2A13 or CYP2A7 or CYP2A6

3. HMR_2031, EC 1.14.14.1
   19-oxo-testosterone + 2 H+ + O2 -> estradiol-17beta + formate + H2O  (cytosol)
   Genes: CYP3A4 or CYP3A43 or CYP2D6 or CYP3A5 or CYP2C18 or CYP2E1 or CYP2J2 or CYP19A1 or CYP1B1 or CYP2C9 or CYP2C8 or CYP1A1 or CYP1A2 or CYP4B1 or CYP2U1 or CYP3A4 or CYP3A7 or CYP2C19 or CYP2S1 or CYP4F11 or CYP4Z1 or CYP4F12 or CYP4X1 or CYP4F8 or CYP2B6 or CYP2F1 or CYP2A13 or CYP2A7 or CYP2A6

4. HMR_2042, EC 1.14.14.1
   estradiol-17beta + H+ + NADPH + O2 -> 2-hydroxyestradiol-17beta + H2O + NADP+  (cytosol)
   Genes: CYP3A4 or CYP3A43 or CYP2D6 or CYP3A5 or CYP2C18 or CYP2E1 or CYP2J2 or CYP19A1 or CYP1B1 or CYP2C9 or CYP2C8 or CYP1A1 or CYP1A2 or CYP4B1 or CYP2U1 or CYP3A4 or CYP3A7 or CYP2C19 or CYP2S1 or CYP4F11 or CYP4Z1 or CYP4F12 or CYP4X1 or CYP4F8 or CYP2B6 or CYP2F1 or CYP2A13 or CYP2A7 or CYP2A6

5. HMR_2044, EC 2.1.1.6
   2-hydroxy-3-methoxy-17beta-estradiol + SAH <-> 2-hydroxyestradiol-17beta + SAM  (cytosol)
   Genes: COMT or LRRC51

6. HMR_2045, EC 2.1.1.6
   2-hydroxyestradiol-17beta + SAM <-> 2-methoxyestradiol-17beta + SAH  (cytosol)
   Genes: COMT or LRRC51

7. HMR_2099, EC 1.11.1.7, 1.11.1.8, 1.11.2.2
   17beta-estradiol-2,3-semiquinone + 2 H+ + H2O <-> 2-hydroxyestradiol-17beta + H2O2  (cytosol)
   Genes: MPO or TPO or PRDX6 or LPO or EPX

8. HMR_2046, EC 1.14.13.67
   estradiol-17beta + H+ + NADPH + O2 -> 4-hydroxy-17beta-estradiol + H2O + NADP+  (cytosol)
   Genes: CYP3A4

9. HMR_2048, EC 2.1.1.6
   4-hydroxy-17beta-estradiol + SAM <-> 4-methoxy-17beta-estradiol + SAH  (cytosol)
   Genes: COMT or LRRC51

10. Peroxidase, EC 1.11.1.7, 1.11.1.8, 1.11.2.2
   17beta-estradiol-3,4-semiquinone + 2 H2O <-> 4-hydroxy-17beta-estradiol + H2O2  (cytosol)
   Genes: MPO or TPO or PRDX6 or LPO or EPX

11. HMR_2032, EC 1.14.14.1
   4-androstene-3,17-dione + 2 H+ + O2 -> 19-hydroxyandrostenedione + H2O  (cytosol)
   Genes: CYP3A4 or CYP3A43 or CYP2D6 or CYP3A5 or CYP2C18 or CYP2E1 or CYP2J2 or CYP19A1 or CYP1B1 or CYP2C9 or CYP2C8 or CYP1A1 or CYP1A2 or CYP4B1 or CYP2U1 or CYP3A4 or CYP3A7 or CYP2C19 or CYP2S1 or CYP4F11 or CYP4Z1 or CYP4F12 or CYP4X1 or CYP4F8 or CYP2B6 or CYP2F1 or CYP2A13 or CYP2A7 or CYP2A6

12. HMR_2033, EC 1.14.14.1
   19-hydroxyandrostenedione + 2 H+ + O2 -> 19-oxoandrostenedione + 2 H2O  (cytosol)
   Genes: CYP3A4 or CYP3A43 or CYP2D6 or CYP3A5 or CYP2C18 or CYP2E1 or CYP2J2 or CYP19A1 or CYP1B1 or CYP2C9 or CYP2C8 or CYP1A1 or CYP1A2 or CYP4B1 or CYP2U1 or CYP3A4 or CYP3A7 or CYP2C19 or CYP2S1 or CYP4F11 or CYP4Z1 or CYP4F12 or CYP4X1 or CYP4F8 or CYP2B6 or CYP2F1 or CYP2A13 or CYP2A7 or CYP2A6

13. HMR_2034, EC 1.14.14.1
   19-oxoandrostenedione + 2 H+ + O2 -> estrone + formate + H2O  (cytosol)
   Genes: CYP3A4 or CYP3A43 or CYP2D6 or CYP3A5 or CYP2C18 or CYP2E1 or CYP2J2 or CYP19A1 or CYP1B1 or CYP2C9 or CYP2C8 or CYP1A1 or CYP1A2 or CYP4B1 or CYP2U1 or CYP3A4 or CYP3A7 or CYP2C19 or CYP2S1 or CYP4F11 or CYP4Z1 or CYP4F12 or CYP4X1 or CYP4F8 or CYP2B6 or CYP2F1 or CYP2A13 or CYP2A7 or CYP2A6

14. HMR_2036, EC 1.1.1.62
   estrone + H+ + NADPH -> estradiol-17beta + NADP+  (cytosol)
   Genes: HSD17B6 or HSD17B2 or ENSG00000099251 or HSD17B1 or ENSG00000112474 or HSD17B7 or HSD17B12 or HSD17B11 or HSD17B8 or ENSG00000225312 or ENSG00000228357 or ENSG00000228712 or ENSG00000232357

15. HMR_2037, EC 2.8.2.4
   estrone + PAPS -> estrone 3-sulfate + PAP  (cytosol)
   Genes: SULT1E1

16. HMR_2038, EC 3.1.6.1, 3.1.6.2
   estrone 3-sulfate + H2O -> estrone + sulfate  (cytosol)
   Genes: ARSD or STS or ARSL

17. HMR_2049, EC 1.14.13.67
   estrone + H+ + NADPH + O2 -> 4-hydroxyestrone + H2O + NADP+  (cytosol)
   Genes: CYP3A4

18. HMR_2052, EC 2.1.1.6
   4-hydroxyestrone + SAM <-> 4-methoxyestrone + SAH  (cytosol)
   Genes: COMT or LRRC51

19. HMR_2076, EC 1.11.1.7, 1.11.1.8, 1.11.2.2
   4-hydroxyestrone + H2O2 <-> estrone-3,4-semiquinone + 2 H+ + H2O  (cytosol)
   Genes: MPO or TPO or PRDX6 or LPO or EPX

20. HMR_2079
   estrone-3,4-semiquinone + O2 -> estrone-3,4-quinone + O2-  (cytosol)

21. HMR_2083, EC 2.5.1.18
   4-hydroxyestrone-2-S-glutathione <-> estrone-3,4-quinone + GSH  (cytosol)
   Genes: MGST1 or GSTO2 or GSTP1 or MGST2 or GSTT2 or GSTZ1 or GSTT2B or GSTM1 or GSTM5 or GSTM3 or MGST3 or GSTO1 or HPGDS or GSTM4 or GSTA4 or GSTA3 or GSTA5 or ENSG00000184674 or GSTK1 or GSTM2 or GSTA1 or GSTA2

22. HMR_2068, EC 2.5.1.18
   2-hydroxyestrone-1-S-glutathione <-> estrone-2,3-quinone + GSH  (cytosol)
   Genes: MGST1 or GSTO2 or GSTP1 or MGST2 or GSTT2 or GSTZ1 or GSTT2B or GSTM1 or GSTM5 or GSTM3 or MGST3 or GSTO1 or HPGDS or GSTM4 or GSTA4 or GSTA3 or GSTA5 or ENSG00000184674 or GSTK1 or GSTM2 or GSTA1 or GSTA2

23. HMR_2072, EC 2.5.1.18
   2-hydroxyestrone-4-S-glutathione <-> estrone-2,3-quinone + GSH  (cytosol)
   Genes: MGST1 or GSTO2 or GSTP1 or MGST2 or GSTT2 or GSTZ1 or GSTT2B or GSTM1 or GSTM5 or GSTM3 or MGST3 or GSTO1 or HPGDS or GSTM4 or GSTA4 or GSTA3 or GSTA5 or ENSG00000184674 or GSTK1 or GSTM2 or GSTA1 or GSTA2

24. HMR_2095, EC 2.5.1.18
   17beta-estradiol-3,4-quinone + GSH <-> 4-hydroxy-17beta-estradiol-2-S-glutathione  (cytosol)
   Genes: MGST1 or GSTO2 or GSTP1 or MGST2 or GSTT2 or GSTZ1 or GSTT2B or GSTM1 or GSTM5 or GSTM3 or MGST3 or GSTO1 or HPGDS or GSTM4 or GSTA4 or GSTA3 or GSTA5 or ENSG00000184674 or GSTK1 or GSTM2 or GSTA1 or GSTA2

25. HMR_2106, EC 2.5.1.18
   17beta-estradiol-2,3-quinone + GSH <-> 2-hydroxy-17beta-estradiol-4-S-glutathione  (cytosol)
   Genes: MGST1 or GSTO2 or GSTP1 or MGST2 or GSTT2 or GSTZ1 or GSTT2B or GSTM1 or GSTM5 or GSTM3 or MGST3 or GSTO1 or HPGDS or GSTM4 or GSTA4 or GSTA3 or GSTA5 or ENSG00000184674 or GSTK1 or GSTM2 or GSTA1 or GSTA2

26. HMR_2110, EC 2.5.1.18
   17beta-estradiol-2,3-quinone + GSH <-> 2-hydroxy-17beta-estradiol-1-S-glutathione  (cytosol)
   Genes: MGST1 or GSTO2 or GSTP1 or MGST2 or GSTT2 or GSTZ1 or GSTT2B or GSTM1 or GSTM5 or GSTM3 or MGST3 or GSTO1 or HPGDS or GSTM4 or GSTA4 or GSTA3 or GSTA5 or ENSG00000184674 or GSTK1 or GSTM2 or GSTA1 or GSTA2

27. HMR_2053, EC 1.14.14.1
   estrone + H+ + NADPH + O2 -> 16alpha-hydroxyestrone + H2O + NADP+  (cytosol)
   Genes: CYP3A4 or CYP3A43 or CYP2D6 or CYP3A5 or CYP2C18 or CYP2E1 or CYP2J2 or CYP19A1 or CYP1B1 or CYP2C9 or CYP2C8 or CYP1A1 or CYP1A2 or CYP4B1 or CYP2U1 or CYP3A4 or CYP3A7 or CYP2C19 or CYP2S1 or CYP4F11 or CYP4Z1 or CYP4F12 or CYP4X1 or CYP4F8 or CYP2B6 or CYP2F1 or CYP2A13 or CYP2A7 or CYP2A6

28. HMR_2055, EC 1.14.13.67
   estrone + H+ + NADPH + O2 -> 2-hydroxyestrone + H2O + NADP+  (cytosol)
   Genes: CYP3A4

29. HMR_2058, EC 2.1.1.6
   2-hydroxyestrone + SAM <-> 2-methoxyestrone + SAH  (cytosol)
   Genes: COMT or LRRC51

30. HMR_2060, EC 2.1.1.6
   2-hydroxy-3-methoxyestrone + SAH <-> 2-hydroxyestrone + SAM  (cytosol)
   Genes: COMT or LRRC51

31. HMR_2061, EC 1.11.1.7, 1.11.1.8, 1.11.2.2
   2-hydroxyestrone + H2O2 <-> estrone-2,3-semiquinone + 2 H+ + H2O  (cytosol)
   Genes: MPO or TPO or PRDX6 or LPO or EPX

32. HMR_2064
   estrone-2,3-semiquinone + O2 -> estrone-2,3-quinone + O2-  (cytosol)

33. HMR_2043, EC 1.14.14.1
   estradiol-17beta + H+ + NADPH + O2 -> 2-hydroxyestradiol-17beta + H2O + NADP+  (endoplasmic reticulum)
   Genes: CYP3A4 or CYP3A43 or CYP2D6 or CYP3A5 or CYP2C18 or CYP2E1 or CYP2J2 or CYP19A1 or CYP1B1 or CYP2C9 or CYP2C8 or CYP1A1 or CYP1A2 or CYP4B1 or CYP2U1 or CYP3A4 or CYP3A7 or CYP2C19 or CYP2S1 or CYP4F11 or CYP4Z1 or CYP4F12 or CYP4X1 or CYP4F8 or CYP2B6 or CYP2F1 or CYP2A13 or CYP2A7 or CYP2A6

34. HMR_2047, EC 1.14.13.67
   estradiol-17beta + H+ + NADPH + O2 -> 4-hydroxy-17beta-estradiol + H2O + NADP+  (endoplasmic reticulum)
   Genes: CYP3A4

35. HMR_2050, EC 1.14.13.67
   estrone + H+ + NADPH + O2 -> 4-hydroxyestrone + H2O + NADP+  (compartment l)
   Genes: CYP3A4

36. HMR_2077, EC 1.11.1.7, 1.11.1.8, 1.11.2.2
   4-hydroxyestrone + H2O2 <-> estrone-3,4-semiquinone + 2 H+ + H2O  (compartment l)
   Genes: MPO or TPO or PRDX6 or LPO or EPX

37. HMR_2051, EC 1.14.13.67
   estrone + H+ + NADPH + O2 -> 4-hydroxyestrone + H2O + NADP+  (endoplasmic reticulum)
   Genes: CYP3A4

38. HMR_2078, EC 1.11.1.7, 1.11.1.8, 1.11.2.2
   4-hydroxyestrone + H2O2 <-> estrone-3,4-semiquinone + 2 H+ + H2O  (endoplasmic reticulum)
   Genes: MPO or TPO or PRDX6 or LPO or EPX

39. HMR_2054, EC 1.14.14.1
   estrone + H+ + NADPH + O2 -> 16alpha-hydroxyestrone + H2O + NADP+  (endoplasmic reticulum)
   Genes: CYP3A4 or CYP3A43 or CYP2D6 or CYP3A5 or CYP2C18 or CYP2E1 or CYP2J2 or CYP19A1 or CYP1B1 or CYP2C9 or CYP2C8 or CYP1A1 or CYP1A2 or CYP4B1 or CYP2U1 or CYP3A4 or CYP3A7 or CYP2C19 or CYP2S1 or CYP4F11 or CYP4Z1 or CYP4F12 or CYP4X1 or CYP4F8 or CYP2B6 or CYP2F1 or CYP2A13 or CYP2A7 or CYP2A6

40. HMR_2056, EC 1.14.13.67
   estrone + H+ + NADPH + O2 -> 2-hydroxyestrone + H2O + NADP+  (compartment l)
   Genes: CYP3A4

41. HMR_2062, EC 1.11.1.7, 1.11.1.8, 1.11.2.2
   2-hydroxyestrone + H2O2 <-> estrone-2,3-semiquinone + 2 H+ + H2O  (compartment l)
   Genes: MPO or TPO or PRDX6 or LPO or EPX

42. HMR_2057, EC 1.14.13.67
   estrone + H+ + NADPH + O2 -> 2-hydroxyestrone + H2O + NADP+  (endoplasmic reticulum)
   Genes: CYP3A4

43. HMR_2059, EC 2.1.1.6
   2-hydroxyestrone + SAM <-> 2-methoxyestrone + SAH  (endoplasmic reticulum)
   Genes: COMT or LRRC51

44. HMR_2063, EC 1.11.1.7, 1.11.1.8, 1.11.2.2
   2-hydroxyestrone + H2O2 <-> estrone-2,3-semiquinone + 2 H+ + H2O  (endoplasmic reticulum)
   Genes: MPO or TPO or PRDX6 or LPO or EPX

45. HMR_2069, EC 2.5.1.18
   2-hydroxyestrone-1-S-glutathione <-> estrone-2,3-quinone + GSH  (mitochondrion)
   Genes: MGST1 or GSTO2 or GSTP1 or MGST2 or GSTT2 or GSTZ1 or GSTT2B or GSTM1 or GSTM5 or GSTM3 or MGST3 or GSTO1 or HPGDS or GSTM4 or GSTA4 or GSTA3 or GSTA5 or ENSG00000184674 or GSTK1 or GSTM2 or GSTA1 or GSTA2

46. HMR_2073, EC 2.5.1.18
   2-hydroxyestrone-4-S-glutathione <-> estrone-2,3-quinone + GSH  (mitochondrion)
   Genes: MGST1 or GSTO2 or GSTP1 or MGST2 or GSTT2 or GSTZ1 or GSTT2B or GSTM1 or GSTM5 or GSTM3 or MGST3 or GSTO1 or HPGDS or GSTM4 or GSTA4 or GSTA3 or GSTA5 or ENSG00000184674 or GSTK1 or GSTM2 or GSTA1 or GSTA2

47. HMR_2084, EC 2.5.1.18
   4-hydroxyestrone-2-S-glutathione <-> estrone-3,4-quinone + GSH  (mitochondrion)
   Genes: MGST1 or GSTO2 or GSTP1 or MGST2 or GSTT2 or GSTZ1 or GSTT2B or GSTM1 or GSTM5 or GSTM3 or MGST3 or GSTO1 or HPGDS or GSTM4 or GSTA4 or GSTA3 or GSTA5 or ENSG00000184674 or GSTK1 or GSTM2 or GSTA1 or GSTA2

48. HMR_2096, EC 2.5.1.18
   17beta-estradiol-3,4-quinone + GSH <-> 4-hydroxy-17beta-estradiol-2-S-glutathione  (mitochondrion)
   Genes: MGST1 or GSTO2 or GSTP1 or MGST2 or GSTT2 or GSTZ1 or GSTT2B or GSTM1 or GSTM5 or GSTM3 or MGST3 or GSTO1 or HPGDS or GSTM4 or GSTA4 or GSTA3 or GSTA5 or ENSG00000184674 or GSTK1 or GSTM2 or GSTA1 or GSTA2

49. HMR_2107, EC 2.5.1.18
   17beta-estradiol-2,3-quinone + GSH <-> 2-hydroxy-17beta-estradiol-4-S-glutathione  (mitochondrion)
   Genes: MGST1 or GSTO2 or GSTP1 or MGST2 or GSTT2 or GSTZ1 or GSTT2B or GSTM1 or GSTM5 or GSTM3 or MGST3 or GSTO1 or HPGDS or GSTM4 or GSTA4 or GSTA3 or GSTA5 or ENSG00000184674 or GSTK1 or GSTM2 or GSTA1 or GSTA2

50. HMR_2111, EC 2.5.1.18
   17beta-estradiol-2,3-quinone + GSH <-> 2-hydroxy-17beta-estradiol-1-S-glutathione  (mitochondrion)
   Genes: MGST1 or GSTO2 or GSTP1 or MGST2 or GSTT2 or GSTZ1 or GSTT2B or GSTM1 or GSTM5 or GSTM3 or MGST3 or GSTO1 or HPGDS or GSTM4 or GSTA4 or GSTA3 or GSTA5 or ENSG00000184674 or GSTK1 or GSTM2 or GSTA1 or GSTA2

51. HMR_2070, EC 2.5.1.18
   2-hydroxyestrone-1-S-glutathione <-> estrone-2,3-quinone + GSH  (endoplasmic reticulum)
   Genes: MGST1 or GSTO2 or GSTP1 or MGST2 or GSTT2 or GSTZ1 or GSTT2B or GSTM1 or GSTM5 or GSTM3 or MGST3 or GSTO1 or HPGDS or GSTM4 or GSTA4 or GSTA3 or GSTA5 or ENSG00000184674 or GSTK1 or GSTM2 or GSTA1 or GSTA2

52. HMR_2074, EC 2.5.1.18
   2-hydroxyestrone-4-S-glutathione <-> estrone-2,3-quinone + GSH  (endoplasmic reticulum)
   Genes: MGST1 or GSTO2 or GSTP1 or MGST2 or GSTT2 or GSTZ1 or GSTT2B or GSTM1 or GSTM5 or GSTM3 or MGST3 or GSTO1 or HPGDS or GSTM4 or GSTA4 or GSTA3 or GSTA5 or ENSG00000184674 or GSTK1 or GSTM2 or GSTA1 or GSTA2

53. HMR_2085, EC 2.5.1.18
   4-hydroxyestrone-2-S-glutathione <-> estrone-3,4-quinone + GSH  (endoplasmic reticulum)
   Genes: MGST1 or GSTO2 or GSTP1 or MGST2 or GSTT2 or GSTZ1 or GSTT2B or GSTM1 or GSTM5 or GSTM3 or MGST3 or GSTO1 or HPGDS or GSTM4 or GSTA4 or GSTA3 or GSTA5 or ENSG00000184674 or GSTK1 or GSTM2 or GSTA1 or GSTA2

54. HMR_2097, EC 2.5.1.18
   17beta-estradiol-3,4-quinone + GSH <-> 4-hydroxy-17beta-estradiol-2-S-glutathione  (endoplasmic reticulum)
   Genes: MGST1 or GSTO2 or GSTP1 or MGST2 or GSTT2 or GSTZ1 or GSTT2B or GSTM1 or GSTM5 or GSTM3 or MGST3 or GSTO1 or HPGDS or GSTM4 or GSTA4 or GSTA3 or GSTA5 or ENSG00000184674 or GSTK1 or GSTM2 or GSTA1 or GSTA2

55. HMR_2108, EC 2.5.1.18
   17beta-estradiol-2,3-quinone + GSH <-> 2-hydroxy-17beta-estradiol-4-S-glutathione  (endoplasmic reticulum)
   Genes: MGST1 or GSTO2 or GSTP1 or MGST2 or GSTT2 or GSTZ1 or GSTT2B or GSTM1 or GSTM5 or GSTM3 or MGST3 or GSTO1 or HPGDS or GSTM4 or GSTA4 or GSTA3 or GSTA5 or ENSG00000184674 or GSTK1 or GSTM2 or GSTA1 or GSTA2

56. HMR_2112, EC 2.5.1.18
   17beta-estradiol-2,3-quinone + GSH <-> 2-hydroxy-17beta-estradiol-1-S-glutathione  (endoplasmic reticulum)
   Genes: MGST1 or GSTO2 or GSTP1 or MGST2 or GSTT2 or GSTZ1 or GSTT2B or GSTM1 or GSTM5 or GSTM3 or MGST3 or GSTO1 or HPGDS or GSTM4 or GSTA4 or GSTA3 or GSTA5 or ENSG00000184674 or GSTK1 or GSTM2 or GSTA1 or GSTA2

57. HMR_2071, EC 2.5.1.18
   2-hydroxyestrone-1-S-glutathione <-> estrone-2,3-quinone + GSH  (compartment p)
   Genes: MGST1 or GSTO2 or GSTP1 or MGST2 or GSTT2 or GSTZ1 or GSTT2B or GSTM1 or GSTM5 or GSTM3 or MGST3 or GSTO1 or HPGDS or GSTM4 or GSTA4 or GSTA3 or GSTA5 or ENSG00000184674 or GSTK1 or GSTM2 or GSTA1 or GSTA2

58. HMR_2075, EC 2.5.1.18
   2-hydroxyestrone-4-S-glutathione <-> estrone-2,3-quinone + GSH  (compartment p)
   Genes: MGST1 or GSTO2 or GSTP1 or MGST2 or GSTT2 or GSTZ1 or GSTT2B or GSTM1 or GSTM5 or GSTM3 or MGST3 or GSTO1 or HPGDS or GSTM4 or GSTA4 or GSTA3 or GSTA5 or ENSG00000184674 or GSTK1 or GSTM2 or GSTA1 or GSTA2

59. HMR_2086, EC 2.5.1.18
   4-hydroxyestrone-2-S-glutathione <-> estrone-3,4-quinone + GSH  (compartment p)
   Genes: MGST1 or GSTO2 or GSTP1 or MGST2 or GSTT2 or GSTZ1 or GSTT2B or GSTM1 or GSTM5 or GSTM3 or MGST3 or GSTO1 or HPGDS or GSTM4 or GSTA4 or GSTA3 or GSTA5 or ENSG00000184674 or GSTK1 or GSTM2 or GSTA1 or GSTA2

60. HMR_2098, EC 2.5.1.18
   17beta-estradiol-3,4-quinone + GSH <-> 4-hydroxy-17beta-estradiol-2-S-glutathione  (compartment p)
   Genes: MGST1 or GSTO2 or GSTP1 or MGST2 or GSTT2 or GSTZ1 or GSTT2B or GSTM1 or GSTM5 or GSTM3 or MGST3 or GSTO1 or HPGDS or GSTM4 or GSTA4 or GSTA3 or GSTA5 or ENSG00000184674 or GSTK1 or GSTM2 or GSTA1 or GSTA2

61. HMR_2109, EC 2.5.1.18
   17beta-estradiol-2,3-quinone + GSH <-> 2-hydroxy-17beta-estradiol-4-S-glutathione  (compartment p)
   Genes: MGST1 or GSTO2 or GSTP1 or MGST2 or GSTT2 or GSTZ1 or GSTT2B or GSTM1 or GSTM5 or GSTM3 or MGST3 or GSTO1 or HPGDS or GSTM4 or GSTA4 or GSTA3 or GSTA5 or ENSG00000184674 or GSTK1 or GSTM2 or GSTA1 or GSTA2

62. HMR_2113, EC 2.5.1.18
   17beta-estradiol-2,3-quinone + GSH <-> 2-hydroxy-17beta-estradiol-1-S-glutathione  (compartment p)
   Genes: MGST1 or GSTO2 or GSTP1 or MGST2 or GSTT2 or GSTZ1 or GSTT2B or GSTM1 or GSTM5 or GSTM3 or MGST3 or GSTO1 or HPGDS or GSTM4 or GSTA4 or GSTA3 or GSTA5 or ENSG00000184674 or GSTK1 or GSTM2 or GSTA1 or GSTA2

63. Peroxidase, EC 1.11.1.7, 1.11.1.8, 1.11.2.2
   17beta-estradiol-3,4-semiquinone + 2 H2O <-> 4-hydroxy-17beta-estradiol + H2O2  (compartment l)
   Genes: MPO or TPO or PRDX6 or LPO or EPX

64. HMR_2091
   17beta-estradiol-3,4-semiquinone + O2 -> 17beta-estradiol-3,4-quinone + O2-  (cytosol)

65. HMR_2100, EC 1.11.1.7, 1.11.1.8, 1.11.2.2
   17beta-estradiol-2,3-semiquinone + 2 H+ + H2O <-> 2-hydroxyestradiol-17beta + H2O2  (compartment l)
   Genes: MPO or TPO or PRDX6 or LPO or EPX

66. HMR_2102
   17beta-estradiol-2,3-semiquinone + O2 -> 17beta-estradiol-2,3-quinone + O2-  (cytosol)

Genes: CYP3A4, CYP3A43, CYP2D6, CYP3A5, CYP2C18, CYP2E1, CYP2J2, CYP19A1, CYP1B1, CYP2C9, CYP2C8, CYP1A1, CYP1A2, CYP4B1, CYP2U1, CYP3A7, CYP2C19, CYP2S1, CYP4F11, CYP4Z1, CYP4F12, CYP4X1, CYP4F8, CYP2B6, CYP2F1, CYP2A13, CYP2A7, CYP2A6, HSD17B6, HSD17B2, ENSG00000099251, HSD17B1, ENSG00000112474, HSD17B7, HSD17B12, HSD17B11, HSD17B8, ENSG00000225312, ENSG00000228357, ENSG00000228712, ENSG00000232357, SULT1E1, ARSD, STS, ARSL, COMT, LRRC51, MPO, TPO, PRDX6, LPO, EPX, MGST1, GSTO2, GSTP1, MGST2, GSTT2, GSTZ1, GSTT2B, GSTM1, GSTM5, GSTM3, MGST3, GSTO1, HPGDS, GSTM4, GSTA4, GSTA3, GSTA5, ENSG00000184674, GSTK1, GSTM2, GSTA1, GSTA2